One subsystem of EMBL GEMs Meiothermus silvanus DSM 9946, a genome-scale metabolic model of Meiothermus silvanus DSM 9946: 4 reactions and 3 genes.
The model file names no subsystems; reactions are grouped by the subsystem or pathway that their identifiers have in BiGG, VMH, KEGG or MetaCyc, so a group may be only a fragment of its pathway.

1. Nicotinamide ribonucleotide phosphohydrolase, EC 3.1.3.5
   H2O + NMN → Phosphate + N Ribosylnicotinamide C11H15N2O5  (cytosol)
   Genes: WP_041653847.1

2. Purine nucleoside phosphorylase, EC 2.4.2.1
   Phosphate + N Ribosylnicotinamide C11H15N2O5 ⇌ H+ + Nicotinamide + Alpha-D-Ribose 1-phosphate  (cytosol)
   Genes: WP_013158495.1 or WP_041653474.1

3. Nucleotide phosphatase, EC 2.4.2.1
   H+ + Nicotinate + Alpha-D-Ribose 1-phosphate → Phosphate + Nicotinate D-ribonucleoside  (cytosol)
   Genes: WP_041653474.1

4. Nicotinate D-ribonucleotide synthase (ATP), EC 2.7.1.173
   ATP + Nicotinate D-ribonucleoside → ADP + H+ + Nicotinate D-ribonucleotide  (cytosol)
   Genes: WP_041653847.1

Subsystem: NAD Metabolism